kegg_model (ArnaudBelcour/kegg2bipartitegraph): GDP-6-deoxy-Tal biosynthesis, GDP-Man => GDP-6-deoxy-Tal
Organism: an organism or community that the file does not name
3 reactions and 2 genes.

1. GDP-6-deoxy-D-talose:NADP+ 4-oxidoreductase (R03398)
   GDP-6-deoxy-D-talose + NADP+ => GDP-4-dehydro-6-deoxy-D-mannose + NADPH + H+  (cytosol)
   Genes: K22252

2. GDP-6-deoxy-D-talose:NAD+ 4-oxidoreductase (R03396)
   GDP-6-deoxy-D-talose + NAD+ => GDP-4-dehydro-6-deoxy-D-mannose + NADH + H+  (cytosol)
   Genes: K22252

3. GDP-alpha-D-mannose 4,6-hydro-lyase (GDP-4-dehydro-alpha-D-rhamnose-forming); (R00888)
   GDP-mannose => GDP-4-dehydro-6-deoxy-D-mannose + H2O  (cytosol)
   Genes: K01711

Genes: K22252, K01711